Cardiolipin Biosynthesis CL(14:1(9Z)/14:1(11Z)/18:0/22:1(11Z)) (SMP0009612, PW010470)

Organism: Saccharomyces cerevisiae
Category: Metabolic

Summary:
The biosynthesis of cardiolipin (CL) begins in the endoplasmic reticulum. Glycerone phosphate interacts with an NADPH resulting in the release of NADP and glycerol 3-phosphate. Glycerol 3-phosphate reacts with glycerol-3-phosphate O-acyltransferase resulting in the release of 1-acyl-sn-glycerol 3-phosphate (lysophosphatidic acid or LysoPA). The resulting compound reacts with an acyl-CoA via lysophosphatidate acyltransferase, resulting in the release of a phosphatidic acid (PA or 1,2-diacyl-sn-glycerol 3-phosphate). Phosphatidic acid is transported to the mitochondrial outer membrane. Once in, it gets transported into the mitochondrial inner membrane. The phosphatidic acid reacts with cytidine triphosphate through a phosphatidate cytidyltransferase resulting in the release of a CDP-diacylglycerol (CDP-DG). The resulting compound reacts with a glycerol 3-phosphate through a CDP-diacylglycerol-glycerol-3-phosphate 3-phosphatidyltransferase resulting in the release of cytidine monophosphate and phosphatidylglycerophosphate (PGP). PGP reacts with phosphatidylglycerophosphatase GEP4 resulting in the release of phosphatidylglycerol (PG). PG reacts with a CDP-DG through a cardiolipin synthase resulting in the release of CL and cytidine monophosphate. Cardiolipin remodelling begins with the removal of an acyl chain to form 1-monolysocardiolipin (1-MLCL) via the lipase Cld1p. This is followed by the enzyme Taz1p transferring an acyl chain from a phospholipid (e.g. phosphatidylcholine) to reform cardiolipin.

Reactions:
1. Hydrogen Ion + Glycerone phosphate + NADPH => NADP + Glycerol 3-phosphate
2. (2E)-Hexadecenoyl-CoA + Glycerol 3-phosphate => Coenzyme A + 1-palmitoylglycerol 3-phosphate; catalyst: Glycerol-3-phosphate O-acyltransferase (GPT2, SCT1)
3. Palmityl-CoA + 1-palmitoylglycerol 3-phosphate => Coenzyme A + PA(14:1(9Z)/14:1(11Z)); catalyst: oleoyl-CoA: lysophosphatidate acyltransferase (LOA1, ALE1, TGL4, SLC1, TGL5)
4. Transport: PA(14:1(9Z)/14:1(11Z)) [Endoplasmic Reticulum] => PA(14:1(9Z)/14:1(11Z)) [Mitochondrial Outer Membrane]; transporter: ERMES COMPLEX (MMM1, MDM12, MDM10, MDM34)
5. Transport: PA(14:1(9Z)/14:1(11Z)) [Mitochondrial Outer Membrane] => PA(14:1(9Z)/14:1(11Z)) [Inner Membrane]; transporter: Ups1/Mdm35p heterodimer (UPS1, MDM35)
6. Cytidine triphosphate + Hydrogen Ion + PA(14:1(9Z)/14:1(11Z)) => CDP-DG(14:1(9Z)/14:1(11Z)) + Pyrophosphate; catalyst: Phosphatidate cytidylyltransferase (CDS1, TAM41); EC 2.7.7.41
7. CDP-DG(14:1(9Z)/14:1(11Z)) + Glycerol 3-phosphate => Cytidine monophosphate + PGP(16:0/16:0) + Hydrogen Ion; catalyst: CDP-diacylglycerol--glycerol-3-phosphate 3-phosphatidyltransferase (PGS1); EC 2.7.8.5
8. Water + PGP(16:0/16:0) => PG(16:0/16:0) + Phosphate; catalyst: Phosphatidylglycerophosphatase GEP4, mitochondrial (GEP4); EC 3.1.3.27
9. PG(16:0/16:0) + CDP-DG(16:0/16:0) => Cytidine monophosphate + Hydrogen Ion + CL(14:1(9Z)/14:1(11Z)/18:0/22:1(11Z)); catalyst: Cardiolipin synthase (CMP-forming) (CRD1); EC 2.7.8.41
10. CL(14:1(9Z)/14:1(11Z)/18:0/22:1(11Z)) => CL(14:1(9Z)/14:1(11Z)/18:0/22:1(11Z)) (the change is not specified)
11. CL(14:1(9Z)/14:1(11Z)/18:0/22:1(11Z)) => 1-MLCL(0:0/16:0/16:0/16:0); catalyst: lipase Cldp1 (CENPK1137D_3078)
12. 1-MLCL(0:0/16:0/16:0/16:0) => 2-MLCL(16:0/16:0/16:0/0:0)
13. 2-MLCL(16:0/16:0/16:0/0:0) => 2-MLCL(16:0/16:0/16:0/0:0) (the change is not specified)
14. 2-MLCL(16:0/16:0/16:0/0:0) => CL(14:1(9Z)/14:1(11Z)/18:0/22:1(11Z)); catalyst: transacylase Taz1p (CENPK1137D_1833)

Proteins:
Glycerol-3-phosphate O-acyltransferase 2 (GPT2, P36148); Glycerol-3-phosphate O-acyltransferase 1 (SCT1, P32784); acyl-CoA:lyso-phospholipid acyltransferase (ALE1, Q08548); Probable 1-acyl-sn-glycerol-3-phosphate acyltransferase (SLC1, P33333); Lipase 4 (TGL4, P36165); Lysophosphatidic acid:oleoyl-CoA acyltransferase 1 (LOA1, Q06508); Lipase 5 (TGL5, Q12043); CDP-diacylglycerol--glycerol-3-phosphate 3-phosphatidyltransferase (PGS1, P25578); Phosphatidate cytidylyltransferase, mitochondrial (TAM41, P53230); Phosphatidylglycerophosphatase GEP4, mitochondrial (GEP4, P38812); Protein UPS1, mitochondrial (UPS1, Q05776); Mitochondrial distribution and morphology protein 34 (MDM34, P53083); Phosphatidate cytidylyltransferase (CDS1, P38221); Mitochondrial distribution and morphology protein 35 (MDM35, O60200); Maintenance of mitochondrial morphology protein 1 (MMM1, P41800); Mitochondrial distribution and morphology protein 10 (MDM10, P18409); Mitochondrial distribution and morphology protein 12 (MDM12, Q92328); Cardiolipin synthase (CMP-forming) (CRD1, Q07560); lipase Cldp1 (CENPK1137D_3078, N1P9W4); transacylase Taz1p (CENPK1137D_1833, N1NWI7)

Metabolites:
(2E)-Hexadecenoyl-CoA; 1-MLCL(0:0/16:0/16:0/16:0); 1-palmitoylglycerol 3-phosphate; 2-MLCL(16:0/16:0/16:0/0:0); CDP-DG(14:1(9Z)/14:1(11Z)); CDP-DG(16:0/16:0); CL(14:1(9Z)/14:1(11Z)/18:0/22:1(11Z)); Coenzyme A; Cytidine monophosphate; Cytidine triphosphate; Glycerol 3-phosphate; Glycerone phosphate; Hydrogen Ion; NADP; NADPH; PA(14:1(9Z)/14:1(11Z)); PG(16:0/16:0); PGP(16:0/16:0); Palmityl-CoA; Phosphate; Pyrophosphate; Water